Pathway: Monobactam biosynthesis - Salmonella enterica subsp. enterica serovar Heidelberg B182
KEGG pathway shb00261
Organism: Salmonella enterica subsp. enterica serovar Heidelberg B182 (Prokaryotes > Bacteria > Enterobacteria > Salmonella)
Projected from a reference pathway through KEGG orthologs, so not all of it need apply to this organism.
Class: Metabolism > Biosynthesis of other secondary metabolites

Monobactams are beta-lactam antibiotics containing a monocyclic beta-lactam nucleus, which is structurally different from penicillin and cephalosporin core structures with another fused ring. This diagram shows biosynthesis of nocardicin A, a naturally occurring monobactam, via the pentapeptide formed by condensation of L-4-hydroxyphenylglycine (L-pHPG), L-arginine and L-serine. Other naturally occurring monobactams are also shown but the biosynthetic pathway is not yet fully characterized. Sulfazecin and other 3-aminomonobactamic acid derivatives are derived from serine or threonine, and tabtoxinine-beta-lactam is a phytotoxin. Aztreonam, a synthetic monobactam originally isolated as SQ 26,180 from Chromobacterium violaceum, is the first clinically used monobactam.

[Reactions]
- L-Aspartate => 4-Phospho-L-aspartate. ATP + L-Aspartate <=> ADP + 4-Phospho-L-aspartate (R00480, EC 2.7.2.4). Catalysed by aspartate kinase: SU5_0296; bifunctional aspartokinase / homoserine dehydrogenase 1: SU5_0639; bifunctional aspartokinase / homoserine dehydrogenase 2: SU5_0199.
- Sulfate => Adenylyl sulfate. ATP + Sulfate <=> Diphosphate + Adenylyl sulfate (R00529, EC 2.7.7.4). Catalysed by sulfate adenylyltransferase subunit 1: SU5_03415; sulfate adenylyltransferase subunit 2: SU5_03416.
- Pyruvate + L-Aspartate 4-semialdehyde => (2S,4S)-4-Hydroxy-2,3,4,5-tetrahydrodipicolinate. L-Aspartate 4-semialdehyde + Pyruvate <=> (2S,4S)-4-Hydroxy-2,3,4,5-tetrahydrodipicolinate + H2O (R10147, EC 4.3.3.7). Catalysed by 4-hydroxy-tetrahydrodipicolinate synthase: SU5_03089.
- (2S,4S)-4-Hydroxy-2,3,4,5-tetrahydrodipicolinate => 2,3,4,5-Tetrahydrodipicolinate. 2,3,4,5-Tetrahydrodipicolinate + NAD+ + H2O <=> (2S,4S)-4-Hydroxy-2,3,4,5-tetrahydrodipicolinate + NADH + H+ (R04198, EC 1.17.1.8). Catalysed by 4-hydroxy-tetrahydrodipicolinate reductase: SU5_0700.
- (2S,4S)-4-Hydroxy-2,3,4,5-tetrahydrodipicolinate => 2,3,4,5-Tetrahydrodipicolinate. 2,3,4,5-Tetrahydrodipicolinate + NADP+ + H2O <=> (2S,4S)-4-Hydroxy-2,3,4,5-tetrahydrodipicolinate + NADPH + H+ (R04199, EC 1.17.1.8). Catalysed by 4-hydroxy-tetrahydrodipicolinate reductase: SU5_0700.

[Other genes on the map]
- SU5_04014: Aspartate-semialdehyde dehydrogenase [K00133; EC 1.2.1.11]

[Compounds on the reference map, across all species]
S-Adenosyl-L-methionine; Pyruvate; L-Aspartate; Sulfate; L-Arginine; L-Serine; L-Tyrosine; L-Threonine; Adenylyl sulfate; L-Aspartate 4-semialdehyde; Isonocardicin A; 3-(4-Hydroxyphenyl)pyruvate; Nocardicin E; Nocardicin A; 4-Phospho-L-aspartate; (S)-4-Hydroxymandelate; 4-Hydroxyphenylglyoxylate; 2,3,4,5-Tetrahydrodipicolinate; N-Acetyl-L-2-amino-6-oxopimelate; L-4-Hydroxyphenylglycine; SQ 26180; Nocardicin C; Isonocardicin C; Nocardicin G; (2S,4S)-4-Hydroxy-2,3,4,5-tetrahydrodipicolinate; C20911; C20912; C20913; C20914; C20915; C20916; Tabtoxin; Tabtoxinine-beta-lactam; Isotabtoxin; Tabtoxinine-delta-lactam; N1-Acetyl-tabtoxinine-beta-lactam; Sulfazecin; MM 42842; 3alpha-Hydroxy-3-aminoacylmonobactamic acid

[Related pathways]
- Alanine, aspartate and glutamate metabolism; Glycine, serine and threonine metabolism; Lysine biosynthesis; Phenylalanine, tyrosine and tryptophan biosynthesis
